Galactose metabolism in Klebsiella variicola (strain At-22)
Subsystem of Path2Models BMID000000141121, a genome-scale metabolic model of Klebsiella variicola (strain At-22). It holds 33 reactions and 38 genes.
The model assigns no subsystems; reactions are grouped by the KEGG pathway of their KEGG reaction, so a group may be only a fragment of its pathway. Arrows are two-way because the pipeline did not curate directions.

1. alpha-D-Glucose 1-phosphate 1,6-phosphomutase (MNXR34277_i), EC 5.4.2.10, 5.4.2.2, 5.4.2.5, 5.4.2.6, 5.4.2.8
   alpha-D-glucose 6-phosphate(2-) <=> alpha-D-glucose 1-phosphate(2-)  (intracellular)
   Genes: Kvar_3660 or MetaCyc_GHXG_3717_MONOMER

2. UTP:alpha-D-glucose-1-phosphate uridylyltransferase (MNXR37123_i), EC 2.7.7.9
   H(+) + diphosphate(3-) + UDP-D-glucose(2-) <=> H(+) + UTP (3-) + alpha-D-glucose 1-phosphate(2-)  (intracellular)
   Genes: Kvar_1548 or Kvar_1979 or MetaCyc_GHXG_2023_MONOMER

3. UDP-glucose:alpha-D-galactose-1-phosphate uridylyltransferase (MNXR56013_i), EC 2.7.7.12
   alpha-D-galactose 1-phosphate(2-) + UDP-D-glucose(2-) <=> alpha-D-glucose 1-phosphate(2-) + UDP-alpha-D-galactose  (intracellular)
   Genes: Kvar_3615 or MetaCyc_GHXG_3665_MONOMER

4. UDP-glucose 4-epimerase (MNXR55998_i), EC 5.1.3.2
   UDP-D-glucose(2-) <=> UDP-alpha-D-galactose  (intracellular)
   Genes: Kvar_3614 or MetaCyc_GHXG_3664_MONOMER

5. UTP:alpha-D-galactose-1-phosphate uridylyltransferase (MNXR55540_i), EC 2.7.7.10
   H(+) + diphosphate(3-) + UDP-alpha-D-galactose <=> H(+) + UTP (3-) + alpha-D-galactose 1-phosphate(2-)  (intracellular)
   Genes: Kvar_3615

6. ATP:D-galactose 1-phosphotransferase (MNXR32659_i), EC 2.7.1.6
   H(+) + alpha-D-galactose 1-phosphate(2-) + ADP <=> ATP + D-galactopyranose  (intracellular)
   Genes: Kvar_3616

7. R03634 (MNXR35877_i), EC 3.2.1.22
   raffinose + D-galactopyranose <=> stachyose + H2O  (intracellular)
   Genes: Kvar_4741 or Kvar_5018

8. Stachyose fructohydrolase (MNXR59507_i), EC 3.2.1.26
   stachyose + H2O <=> beta-D-fructofuranose + manninotriose  (intracellular)
   Genes: Kvar_0809 or Kvar_3864

9. R05549 (MNXR59878_i), EC 3.2.1.22
   melibiose + D-galactopyranose <=> manninotriose + H2O  (intracellular)
   Genes: Kvar_4741 or Kvar_5018

10. sucrose glucohydrolase (MNXR55928_i), EC 3.2.1.10, 3.2.1.20, 3.2.1.26, 3.2.1.48
   sucrose + H2O <=> beta-D-fructofuranose + D-glucopyranose  (intracellular)
   Genes: Kvar_3526 or Kvar_4037

11. Raffinose fructohydrolase (MNXR55876_i), EC 3.2.1.26
   H2O + raffinose <=> melibiose + beta-D-fructofuranose  (intracellular)
   Genes: Kvar_0809 or Kvar_3864

12. melibiose galactohydrolase (MNXR31035_i), EC 3.2.1.20, 3.2.1.22
   melibiose + H2O <=> D-glucopyranose + D-galactopyranose  (intracellular)
   Genes: Kvar_4741 or Kvar_5018

13. Raffinose galactohydrolase (MNXR32322_i), EC 3.2.1.22
   H2O + raffinose <=> sucrose + D-galactopyranose  (intracellular)
   Genes: Kvar_4741 or Kvar_5018

14. Galactosylglycerol galactohydrolase (MNXR31560_i), EC 3.2.1.22
   H2O + 3-beta-D-galactosyl-sn-glycerol <=> alditol + D-galactopyranose  (intracellular)
   Genes: Kvar_4741 or Kvar_5018

15. Epimelibiose galactohydrolase (MNXR31168_i), EC 3.2.1.22
   H2O + Epimelibiose <=> D-mannopyranose + D-galactopyranose  (intracellular)
   Genes: Kvar_4741 or Kvar_5018

16. Melibiitol galactohydrolase (MNXR55703_i), EC 3.2.1.22
   H2O + 1-O-β-D-glucopyranosyl-D-mannitol <=> D-glucitol + D-galactopyranose  (intracellular)
   Genes: Kvar_4741 or Kvar_5018

17. 3-O-alpha-D-Galactosyl-1D-myo-inositol galactohydrolase (MNXR31508_i), EC 3.2.1.22
   H2O + alpha-D-galactosyl-(1->3)-1D-myo-inositol <=> myo-inositol + D-galactopyranose  (intracellular)
   Genes: Kvar_4741 or Kvar_5018

18. Lactose galactohydrolase (MNXR35625_i), EC 3.2.1.108, 3.2.1.23
   H2O + lactose <=> D-galactopyranose + alpha-D-glucose  (intracellular)
   Genes: Kvar_2732

19. ATP:alpha-D-glucose 6-phosphotransferase (MNXR14890_i), EC 2.7.1.1, 2.7.1.2
   H(+) + alpha-D-glucose 6-phosphate(2-) + ADP <=> ATP + alpha-D-glucose  (intracellular)
   Genes: Kvar_1312

20. alpha-D-Glucose 6-phosphate phosphohydrolase (MNXR14892_i), EC 3.1.3.9
   H2O + alpha-D-glucose 6-phosphate(2-) <=> phosphate + alpha-D-glucose  (intracellular)
   Genes: Kvar_1312

21. Galactan galactohydrolase (MNXR59222_i), EC 3.2.1.23
   H2O + galactan <=> galactan + D-galactopyranose  (intracellular)
   Genes: Kvar_2732 or Kvar_3950 or Kvar_4643

22. UTP:D-Tagatose 6-phosphate 1-phosphotransferase (MNXR59464_i), EC 2.7.1.11
   2 H(+) + D-tagatose 1,6-bisphosphate + UDP <=> UTP (3-) + D-tagatofuranose 6-phosphate(2-)  (intracellular)
   Genes: Kvar_0553 or Kvar_2008 or Kvar_4995 or Kvar_5029

23. Galactitol-1-phosphate:NAD oxidoreductase (MNXR2713_i), EC 1.1.1.-, 1.1.1.251
   H(+) + NADH(2-) + D-tagatofuranose 6-phosphate(2-) <=> galactitol 1-phosphate + NAD(+)  (intracellular)
   Genes: Kvar_0546

24. Protein-N(pai)-phosphohistidine:sugar N(pai)-phosphotransferase (MNXR16200_i), EC 2.7.1.69
   2 H(+) + galactitol 1-phosphate + Protein histidine <=> galactitol + Protein N(pi)-phospho-L-histidine  (intracellular)
   Genes: Kvar_0547 or Kvar_0548 or Kvar_0549

25. ATP:D-tagatose-6-phosphate 1-phosphotransferase (MNXR4173_i), EC 2.7.1.11, 2.7.1.144, 2.7.1.145, 2.7.1.56
   H(+) + D-tagatose 1,6-bisphosphate + ADP <=> ATP + D-tagatofuranose 6-phosphate(2-)  (intracellular)
   Genes: Kvar_0553 or Kvar_2008 or Kvar_4995 or Kvar_5029

26. CTP:D-Tagatose 6-phosphate 1-phosphotransferase (MNXR59463_i), EC 2.7.1.11
   2 H(+) + D-tagatose 1,6-bisphosphate + CDP <=> CTP(3-) + D-tagatofuranose 6-phosphate(2-)  (intracellular)
   Genes: Kvar_0553 or Kvar_2008 or Kvar_4995 or Kvar_5029

27. ITP:D-Tagatose 6-phosphate 1-phosphotransferase (MNXR59465_i), EC 2.7.1.11
   2 H(+) + D-tagatose 1,6-bisphosphate + IDP <=> ITP(3-) + D-tagatofuranose 6-phosphate(2-)  (intracellular)
   Genes: Kvar_0553 or Kvar_2008 or Kvar_4995 or Kvar_5029

28. UDP-D-galactopyranose furanomutase (MNXR55999_i), EC 5.4.99.9
   UDP-alpha-D-galactose <=> UDP-alpha-D-galactofuranose  (intracellular)

29. D-tagatose 1,6-bisphosphate D-glyceraldehyde-3-phosphate-lyase (glycerone-phosphate-forming) (MNXR5031_i), EC 4.1.2.40
   D-tagatose 1,6-bisphosphate <=> D-glyceraldehyde 3-phosphate + glycerone phosphate  (intracellular)
   Genes: Kvar_0550 or Kvar_0554 or MetaCyc_GHXG_558_MONOMER or MetaCyc_GHXG_562_MONOMER or MetaCyc_GHXG_5135_MONOMER

30. 2-dehydro-3-deoxy-D-galactonate-6-phosphate D-glyceraldehyde-3-phosphate-lyase (pyruvate-forming) (MNXR33277_i), EC 4.1.2.21
   pyruvate + D-glyceraldehyde 3-phosphate <=> 6-phosphonato-2-dehydro-3-deoxy-D-galactate(3-)  (intracellular)
   Genes: Kvar_1929

31. ATP:2-dehydro-3-deoxy-galactonokinase (MNXR33792_i), EC 2.7.1.58
   H(+) + ADP + 6-phosphonato-2-dehydro-3-deoxy-D-galactate(3-) <=> 2-dehydro-3-deoxy-D-galactonate + ATP  (intracellular)
   Genes: Kvar_1928 or MetaCyc_GHXG_1971_MONOMER

32. D-Galactonate hydro-lyase (MNXR2500_i), EC 4.2.1.6
   D-galactonate <=> 2-dehydro-3-deoxy-D-galactonate + H2O  (intracellular)
   Genes: Kvar_1930

33. N-acetyl-D-galactosamine 6-phosphate amidohydrolase (MNXR59797_i), EC 3.5.1.25
   H2O + N-acetyl-D-galactosamine 6-phosphate <=> acetate + D-galactosamine 6-phosphate  (intracellular)
   Genes: MetaCyc_GHXG_3732_MONOMER